One subsystem of G177_gf (liaochen1988/Deep_learning_metabolomics_Sergei), a genome-scale metabolic model of an organism or community that the file does not name: 38 reactions.
The model file names no subsystems; reactions are grouped by the subsystem or pathway that their identifiers have in BiGG, VMH, KEGG or MetaCyc, so a group may be only a fragment of its pathway.

- L-alanine-D-glutamate-meso-2,6-diaminoheptanedioate-D-alanine [extracellular space] <-> L-alanine-D-glutamate-meso-2,6-diaminoheptanedioate-D-alanine [periplasm]. LalaDgluMdapDala (pentapeptide) transport via diffusion (extracellular to periplasm), no gene assigned.
- N-Acetyl-D-glucosamine [extracellular space] <-> N-Acetyl-D-glucosamine [periplasm]. N-Acetyl-D-glucosamine transport via diffusion (extracellular to periplasm), no gene assigned.
- Adenine [extracellular space] <-> Adenine [periplasm]. Adenine transport via diffusion (extracellular to periplasm), no gene assigned.
- L-Alanine [extracellular space] <-> L-Alanine [periplasm]. L-alanine transport via diffusion (extracellular to periplasm), no gene assigned.
- N-Acetyl-D-glucosamine(anhydrous)N-Acetylmuramic acid [extracellular space] <-> N-Acetyl-D-glucosamine(anhydrous)N-Acetylmuramic acid [periplasm]. GlcNAc-anhMurNAc transport via diffusion (extracellular to periplasm), no gene assigned.
- L-Arginine [extracellular space] <-> L-Arginine [periplasm]. L-arginine transport via diffusion (extracellular to periplasm), no gene assigned.
- L-Asparagine [extracellular space] <-> L-Asparagine [periplasm]. L-asparagine transport via diffusion (extracellular to periplasm), no gene assigned.
- Beta-Alanine [extracellular space] <-> Beta-Alanine [periplasm]. Beta-alanine transport via diffusion (extracellular to periplasm), no gene assigned.
- Cys Gly [extracellular space] <-> Cys Gly [periplasm]. L-Cysteinylglycine transport via diffusion (extracellular to periplasm), no gene assigned.
- CO2 [extracellular space] <-> CO2 [periplasm]. CO2 transport via diffusion (extracellular to periplasm), spontaneous (no gene).
- Co2+ [extracellular space] <-> Co2+ [periplasm]. Cobalt (Co+2) transport via diffusion (extracellular to periplasm), no gene assigned.
- Copper [extracellular space] <-> Copper [periplasm]. Copper (Cu+2) transport via diffusion (extracellular to periplasm), no gene assigned.
- L-Cysteine [extracellular space] <-> L-Cysteine [periplasm]. L-cysteine transport via diffusion (extracellular to periplasm), no gene assigned.
- Decanoate (n-C10:0) [extracellular space] <-> Decanoate (n-C10:0) [periplasm]. Decanoate transport via diffusion (extracellular to periplasm), no gene assigned.
- D-Serine [extracellular space] <-> D-Serine [periplasm]. D-serine transport via diffusion (extracellular to periplasm), no gene assigned.
- D-Fructose 6-phosphate [extracellular space] <-> D-Fructose 6-phosphate [periplasm]. Fructose 6-phosphate transport via diffusion (extracellular to periplasm), no gene assigned.
- Fe2+ [extracellular space] <-> Fe2+ [periplasm]. Iron (II) transport via diffusion (extracellular to periplasm), no gene assigned.
- D-Glucose 6-phosphate [extracellular space] <-> D-Glucose 6-phosphate [periplasm]. Glucose 6-phosphate transport via diffusion (extracellular to periplasm), no gene assigned.
- D-Glucosamine 6-phosphate [extracellular space] <-> D-Glucosamine 6-phosphate [periplasm]. D-glucosamine 6-phosphate transport via diffusion (extracellular to periplasm), no gene assigned.
- Glycine [extracellular space] <-> Glycine [periplasm]. Glycine transport via diffusion (extracellular to periplasm), no gene assigned.
- H2O [extracellular space] <-> H2O [periplasm]. H2O transport via diffusion (extracellular to periplasm), spontaneous (no gene).
- L-Histidine [extracellular space] <-> L-Histidine [periplasm]. L-histidine transport via diffusion (extracellular to periplasm), no gene assigned.
- Hexanoate (n-C6:0) [extracellular space] <-> Hexanoate (n-C6:0) [periplasm]. Hexanoate transport via diffusion (extracellular to periplasm), no gene assigned.
- Myo-Inositol [extracellular space] <-> Myo-Inositol [periplasm]. Inositol transport via diffusion (extracellular to periplasm), no gene assigned.
- Potassium [extracellular space] <-> Potassium [periplasm]. Potassium transport via diffusion (extracellular to periplasm), no gene assigned.
- Lactose [extracellular space] <-> Lactose [periplasm]. Lactose transport via diffusion (extracellular to periplasm), no gene assigned.
- L-Lysine [extracellular space] <-> L-Lysine [periplasm]. L-lysine transport via diffusion (extracellular to periplasm), no gene assigned.
- D-Mannose 6-phosphate [extracellular space] <-> D-Mannose 6-phosphate [periplasm]. Mannose 6-phosphate transport via diffusion (extracellular to periplasm), no gene assigned.
- L-Methionine [extracellular space] <-> L-Methionine [periplasm]. L-methionine transport via diffusion (extracellular to periplasm), no gene assigned.
- Magnesium [extracellular space] <-> Magnesium [periplasm]. Magnesium (Mg+2) transport via diffusion (extracellular to periplasm), no gene assigned.
- Ammonium [extracellular space] <-> Ammonium [periplasm]. Ammonia transport via diffusion (extracellular to periplasm), spontaneous (no gene).
- Nitrate [extracellular space] <-> Nitrate [periplasm]. Nitrate transport via diffusion (extracellular to periplasm), no gene assigned.
- O2 [extracellular space] <-> O2 [periplasm]. Oxygen transport via diffusion (extracellular to periplasm), spontaneous (no gene).
- Octanoate (n-C8:0) [extracellular space] <-> Octanoate (n-C8:0) [periplasm]. Octanoate transport via diffusion (extracellular to periplasm), no gene assigned.
- Ornithine [extracellular space] <-> Ornithine [periplasm]. Ornithine transport via diffusion (extracellular to periplasm), no gene assigned.
- Sulfite [extracellular space] <-> Sulfite [periplasm]. Sulfite transport via diffusion (extracellular to periplasm), no gene assigned.
- Tetrathionate [extracellular space] <-> Tetrathionate [periplasm]. Tetrathionate transport via diffusion extracellular to periplasm, no gene assigned.
- Thiamin [extracellular space] <-> Thiamin [periplasm]. Thiamine transport via diffusion (extracellular to periplasm), no gene assigned.

Subsystem: Transport, Outer Membrane Porin